Lactobacillus delbrueckii subsp. lactis strain CNRZ226 (Tjmoutinho/Lactobacillus): Reactions with no subsystem (part 1 of 2)
Organism: Lactobacillus delbrueckii subsp. lactis
265 reactions and 179 genes.

1. N-Acyl-L-aspartate amidohydrolase, EC 3.5.1.15
   H2O + N-Acyl-L-aspartate ⇌ L-Aspartate + Carboxylic acid  (cytosol)
   Genes: 29397_._11_._peg_._446

2. aminopeptidase, EC 3.4.13.18
   H2O + gly-asp-L ⇌ Glycine + L-Aspartate  (cytosol)
   Genes: 29397_._11_._peg_._231 or 29397_._11_._peg_._1186

3. Gly-Phe aminopeptidase, EC 3.4.11.2
   H2O + Gly-Phe ⇌ Glycine + L-Phenylalanine  (cytosol)
   Genes: 29397_._11_._peg_._231 or 29397_._11_._peg_._1186

4. aminopeptidase, EC 3.4.13.18
   H2O + L-alanylglycine ⇌ Glycine + L-Alanine  (cytosol)
   Genes: 29397_._11_._peg_._231 or 29397_._11_._peg_._1186

5. Gly-Try aminopeptidase, EC 3.4.11.2
   H2O + Gly-Tyr ⇌ Glycine + L-Tyrosine  (cytosol)
   Genes: 29397_._11_._peg_._231 or 29397_._11_._peg_._1186

6. aminopeptidase, EC 3.4.13.18
   H2O + Gly-Gln ⇌ Glycine + L-Glutamine  (cytosol)
   Genes: 29397_._11_._peg_._231 or 29397_._11_._peg_._1186

7. Gly-Cys aminopeptidase, EC 3.4.11.2
   H2O + Gly-Cys ⇌ Glycine + L-Cysteine  (cytosol)
   Genes: 29397_._11_._peg_._231 or 29397_._11_._peg_._1186

8. methionyl aminopeptidase
   H2O + gly-glu-L ⇌ L-Glutamate + Glycine  (cytosol)
   Genes: 29397_._11_._peg_._231 or 29397_._11_._peg_._1186

9. 10-Formyltetrahydrofolate:L-glutamate ligase (ADP-forming), EC 6.3.2.12, 6.3.2.17
   ATP + L-Glutamate + 10-Formyltetrahydrofolate → ADP + Phosphate + H+ + 10-Formyl-THF-L-glutamate  (cytosol)
   Genes: 29397_._11_._peg_._71 and 29397_._11_._peg_._71

10. methionyl aminopeptidase
   H2O + ala-L-glu-L ⇌ L-Glutamate + L-Alanine  (cytosol)
   Genes: 29397_._11_._peg_._231 or 29397_._11_._peg_._1186

11. ATP:L-glutamate 1-phosphotransferase, EC 2.7.2.13
   ATP + L-Glutamate + H+ ⇌ ADP + L-Glutamyl 1-phosphate  (cytosol)
   Genes: 29397_._11_._peg_._160

12. GramPositiveBiomass auto biomass
   41.2914 ATP + 0.00793966 NAD + 0.00793966 NADP + 0.00793966 CoA + 0.00793966 FAD + 0.00793966 Pyridoxal phosphate + 0.00793966 S-Adenosyl-L-methionine + 0.261005 L-Glutamate + 0.00793966 Heme + 0.00793966 Mn2+ + 0.409331 Glycine + 0.00793966 Zn2+ + 0.267561 L-Alanine + 0.0424026 GTP + 0.323695 L-Lysine + 0.148326 L-Aspartate + 0.00793966 GSH + 0.00793966 Sulfate + 0.193398 L-Arginine + 0.0261242 CTP + 0.261005 L-Glutamine + 0.216753 L-Serine + 0.00793966 TPP + 0.00793966 Cu2+ + 0.113498 L-Methionine + 0.0282247 UTP + 0.00793966 Ca2+ + 0.0544956 L-Tryptophan + 0.176189 L-Phenylalanine + 41.257 H+ + 0.11104 L-Tyrosine + 0.056954 L-Cysteine + 0.00793966 Tetrahydrofolate + 0.00793966 Cl- + 0.34746 L-Leucine + 0.0134824 dATP + 0.00793966 Putrescine + 0.0819482 L-Histidine + 0.161028 L-Proline + 0.148326 L-Asparagine + 0.00793966 Co2+ + 0.307716 L-Valine + 0.186842 L-Threonine + 0.00793966 Calomide + 0.00793966 10-Formyltetrahydrofolate + 0.00793966 K+ + 0.00793966 Riboflavin + 0.013391 dGTP + 0.00793966 Mg + 0.00793966 Spermidine + 0.270429 L-Isoleucine + 0.00793966 5-Methyltetrahydrofolate + 0.013391 dCTP + 0.0134824 TTP + 0.00793966 Siroheme + 0.00180606 Bactoprenyl diphosphate + 0.00793966 Fe2+ + 0.00793966 fe3 + 0.00180606 tcam + 0.00793966 ACP + 0.00793966 2-Demethylmenaquinone 8 + 0.00793966 Menaquinone 8 + 0.00858713 phosphatidylethanolamine dioctadecanoyl + 0.00858713 Phosphatidylglycerol dioctadecanoyl + 0.00793966 Ubiquinone-8 + 0.00180606 Peptidoglycan polymer (n subunits) + 0.00180606 glycerol teichoic acid (n=45), linked, unsubstituted + 0.00180606 glycerol teichoic acid (n=45), linked, D-ala substituted + 0.00180606 glycerol teichoic acid (n=45), linked, glucose substituted + 0.00858713 Diisoheptadecanoylphosphatidylethanolamine + 0.00858713 Dianteisoheptadecanoylphosphatidylethanolamine + 0.00858713 Diisoheptadecanoylphosphatidylglycerol + 0.00858713 Dianteisoheptadecanoylphosphatidylglycerol + 0.00180606 Stearoyllipoteichoic acid (n=24), linked, unsubstituted + 0.00180606 Isoheptadecanoyllipoteichoic acid (n=24), linked, unsubstituted + 0.00180606 Anteisoheptadecanoyllipoteichoic acid (n=24), linked, unsubstituted + 0.00180606 Stearoyllipoteichoic acid (n=24), linked, glucose substituted + 0.00180606 Isoheptadecanoyllipoteichoic acid (n=24), linked, glucose substituted + 0.00180606 Anteisoheptadecanoyllipoteichoic acid (n=24), linked, glucose substituted + 0.00180606 Stearoyllipoteichoic acid (n=24), linked, N-acetyl-D-glucosamine + 0.00180606 Isoheptadecanoyllipoteichoic acid (n=24), linked, N-acetyl-D-glucosamine + 0.00180606 Anteisoheptadecanoyllipoteichoic acid (n=24), linked, N-acetyl-D-glucosamine + 0.00180606 Stearoyllipoteichoic acid (n=24), linked, D-alanine substituted + 0.00180606 Isoheptadecanoyllipoteichoic acid (n=24), linked, D-alanine substituted + 0.00180606 Anteisoheptadecanoyllipoteichoic acid (n=24), linked, D-alanine substituted + 0.00858713 Stearoylcardiolipin (B. subtilis) + 0.00858713 Isoheptadecanoylcardiolipin (B. subtilis) + 0.00858713 Anteisoheptadecanoylcardiolipin (B. subtilis) + Protein biosynthesis + DNA replication + RNA transcription → 45.354 H2O + 41.257 ADP + 41.2491 Phosphate + 0.184893 PPi + 0.00793966 Dimethylbenzimidazole + 0.00793966 Cobinamide + Biomass + 0.00793966 apo-ACP + 0.00722423 Peptidoglycan polymer (n-1 subunits)  (cytosol)

13. Peptidoglycan subunit synthesis
   Undecaprenyl-diphospho-N-acetylmuramoyl--N-acetylglucosamine-L-ala-D-glu-meso-2-6-diaminopimeloyl-D-ala-D-ala + Peptidoglycan polymer (n-1 subunits) ⇌ Bactoprenyl diphosphate + Peptidoglycan polymer (n subunits)  (cytosol)
   Genes: 29397_._11_._peg_._1317 or 29397_._11_._peg_._787

14. Teichoic acid (unsubstituted) export, EC 3.6.3.40
   Prenol-45n teichoic acid + Peptidoglycan polymer (n-1 subunits) → H+ + Undecaprenylphosphate + glycerol teichoic acid (n=45), linked, unsubstituted  (cytosol)

15. Teichoic acid (glucose substituted) export, EC 3.6.3.40
   Prenol-45n teichoic acid-glucose substituted + Peptidoglycan polymer (n-1 subunits) → H+ + Undecaprenylphosphate + glycerol teichoic acid (n=45), linked, glucose substituted  (cytosol)

16. Teichoic acid (D-alanine substituted) export, EC 3.6.3.40
   Prenol-45n teichoic acid-alanine substituted + Peptidoglycan polymer (n-1 subunits) → H+ + Undecaprenylphosphate + glycerol teichoic acid (n=45), linked, D-ala substituted  (cytosol)

17. methionyl aminopeptidase
   H2O + ala-L-Thr-L ⇌ L-Alanine + L-Threonine  (cytosol)
   Genes: 29397_._11_._peg_._231 or 29397_._11_._peg_._1186

18. aminopeptidase, EC 3.4.13.18
   H2O + Ala-Gln ⇌ L-Alanine + L-Glutamine  (cytosol)
   Genes: 29397_._11_._peg_._231 or 29397_._11_._peg_._1186

19. aminopeptidase, EC 3.4.13.18
   H2O + ala-L-asp-L ⇌ L-Alanine + L-Aspartate  (cytosol)
   Genes: 29397_._11_._peg_._231 or 29397_._11_._peg_._1186

20. aminopeptidase, EC 3.4.13.18
   H2O + Ala-His ⇌ L-Alanine + L-Histidine  (cytosol)
   Genes: 29397_._11_._peg_._231 or 29397_._11_._peg_._1186

21. methionyl aminopeptidase
   H2O + H+ + met-L-ala-L ⇌ L-Alanine + L-Methionine  (cytosol)
   Genes: 29397_._11_._peg_._231 or 29397_._11_._peg_._1186

22. aminopeptidase, EC 3.4.13.18
   H2O + Gly-Met ⇌ Glycine + L-Methionine  (cytosol)
   Genes: 29397_._11_._peg_._231 or 29397_._11_._peg_._1186

23. Gly-Leu aminopeptidase, EC 3.4.11.2
   H2O + Gly-Leu ⇌ Glycine + L-Leucine  (cytosol)
   Genes: 29397_._11_._peg_._231 or 29397_._11_._peg_._1186

24. Glycodeoxycholate amidohydrolase, EC 3.5.1.24
   H2O + Glycodeoxycholate ⇌ Glycine + Deoxycholate  (cytosol)
   Genes: 29397_._11_._peg_._315 or 29397_._11_._peg_._525

25. methionyl aminopeptidase
   H2O + gly-asn-L ⇌ Glycine + L-Asparagine  (cytosol)
   Genes: 29397_._11_._peg_._231 or 29397_._11_._peg_._1186

26. Taurodeoxycholate amidohydrolase, EC 3.5.1.24
   H2O + Taurodeoxycholate ⇌ Taurine + Deoxycholate  (cytosol)
   Genes: 29397_._11_._peg_._315 or 29397_._11_._peg_._525

27. thiazole phosphate synthesis
   ATP + L-Tyrosine + L-Cysteine + 1-deoxy-D-xylulose5-phosphate → H2O + CO2 + PPi + AMP + L-Alanine + 2 H+ + 4-Methyl-5--2-phosphoethyl-thiazole + 4-Hydroxy-benzylalcohol  (cytosol)
   Genes: 29397_._11_._peg_._45

28. O-Succinyl-L-homoserine succinate-lyase (adding cysteine), EC 2.5.1.48
   Succinate + H+ + Cystathionine ⇌ L-Cysteine + O-Succinyl-L-homoserine  (cytosol)
   Genes: 29397_._11_._peg_._1190

29. O-Acylcarnitine acylhydrolase, EC 3.1.1.28
   H2O + O-Acylcarnitine ⇌ Carboxylic acid + H+ + Carnitine  (cytosol)
   Genes: 29397_._11_._peg_._203

30. isohexadecanoyl-lipoteichoic acid synthesis (n=24), linked, unsubstituted, EC 2.7.8.12
   24 CDPglycerol + Diglucosyl-1,2 diisohexadecanoylglycerol ⇌ 24 CMP + 24 H+ + Isohexadecanoyllipoteichoic acid (n=24), linked, unsubstituted  (cytosol)
   Genes: 29397_._11_._peg_._327

31. isohexadecanoyl-lipoteichoic acid synthesis (n=24), unlinked, D-alanine substituted
   24 ATP + 24 D-Alanine + Isohexadecanoyllipoteichoic acid (n=24), linked, unsubstituted → 24 PPi + 24 AMP + 48 H+ + Isohexadecanoyllipoteichoic acid (n=24), linked, D-alanine substituted  (cytosol)
   Genes: 29397_._11_._peg_._1940

32. isohexadecanoyl-lipoteichoic acid synthesis (n=24), linked, glucose substituted, EC 2.4.1.52
   24 UDP-glucose + Isohexadecanoyllipoteichoic acid (n=24), linked, unsubstituted ⇌ 24 UDP + Isohexadecanoyllipoteichoic acid (n=24), linked, glucose substituted  (cytosol)
   Genes: 29397_._11_._peg_._324

33. [Acyl-carrier-protein] acetyltransferase
   CoA + Myristoyl-ACP ⇌ Myristoyl-CoA + ACP  (cytosol)
   Genes: 29397_._11_._peg_._1751

34. stearyl-ACP:[acyl-carrier-protein] transferase, EC 2.3.1.3
   CoA + H+ + Octodecanoyl-ACP ⇌ strcoa + ACP  (cytosol)
   Genes: 29397_._11_._peg_._1751

35. 13-methyl-tetra-decanoyl-ACP:[acyl-carrier-protein] transferase, EC 2.3.1.0
   CoA + 2 H+ + 13-methyl-tetra-decanoyl-ACP ⇌ fa3coa + ACP  (cytosol)
   Genes: 29397_._11_._peg_._1751

36. 2-methylbutanoyl-CoA:[acyl-carrier-protein] transferase, EC 2.3.1.0
   2-Methylbutyryl-CoA + ACP ⇌ CoA + H+ + 2-methylbutyryl-ACP  (cytosol)
   Genes: 29397_._11_._peg_._1751

37. 4-methyl-3-oxo-hexanoyl-ACP:malonyl-[acyl-carrier-protein] C-acyltransferase (decarboxylating), EC 2.3.1.0
   Malonyl-acyl-carrierprotein- + 2-methylbutyryl-ACP → CO2 + ACP + 4-methyl-3-oxo-hexanoyl-ACP  (cytosol)
   Genes: 29397_._11_._peg_._1749 and 29397_._11_._peg_._1753

38. 2-methylpropionyl-CoA:[acyl-carrier-protein] transferase, EC 2.3.1.0
   Isobutyryl-CoA + ACP ⇌ CoA + H+ + isobutyryl-ACP  (cytosol)
   Genes: 29397_._11_._peg_._1751

39. 2-methylpropionyl-ACP:malonyl-[acyl-carrier-protein] C-acyltransferase (decarboxylating), EC 2.3.1.0
   Malonyl-acyl-carrierprotein- + isobutyryl-ACP → CO2 + ACP + 4-methyl-3-oxo-pentanoyl-ACP  (cytosol)
   Genes: 29397_._11_._peg_._1749 and 29397_._11_._peg_._1753

40. 14-methyl-hexa-decanoyl-ACP:[acyl-carrier-protein] transferase, EC 2.3.1.0
   CoA + 2 H+ + 14-methyl-hexa-decanoyl-ACP ⇌ fa12coa + ACP  (cytosol)
   Genes: 29397_._11_._peg_._1751

41. anteisoheptadecanoyl-1-acylglycerol-3-phosphate O-acyltransferase, EC 2.3.1.51
   fa12coa + 1-anteisoheptadecanoyl-sn-glycerol 3-phosphate → CoA + H+ + 1,2-dianteisoheptadecanoyl-sn-glycerol 3-phosphate  (cytosol)

42. anteisoheptadecanoyl-phosphatidate cytidylyltransferase, EC 2.7.7.41
   CTP + 1,2-dianteisoheptadecanoyl-sn-glycerol 3-phosphate ⇌ PPi + H+ + CDP-1,2-dianteisoheptadecanoylglycerol  (cytosol)
   Genes: 29397_._11_._peg_._1112

43. anteisoheptadecanoyl-CDPdiacylglycerol:sn-glycerol-3-phosphate 3-phosphatidyltransferase, EC 2.7.8.5
   Glycerol-3-phosphate + CDP-1,2-dianteisoheptadecanoylglycerol ⇌ CMP + Dianteisoheptadecanoylphosphatidylglycerophosphate  (cytosol)
   Genes: 29397_._11_._peg_._193

44. anteisoheptadecanoyl-Phosphatidylglycerophosphate phosphohydrolase, EC 3.1.3.27
   H2O + Dianteisoheptadecanoylphosphatidylglycerophosphate → Phosphate + H+ + Dianteisoheptadecanoylphosphatidylglycerol  (cytosol)

45. anteisoheptadecanoyl-cardiolipin synthase
   2 Dianteisoheptadecanoylphosphatidylglycerol → Glycerol + Anteisoheptadecanoylcardiolipin (B. subtilis)  (cytosol)

46. Glycerophosphodiester phosphodiesterase (Glycerophosphoglycerol), EC 3.1.4.46
   H2O + Glycerophosphoglycerol ⇌ H+ + Glycerol-3-phosphate + Glycerol  (cytosol)
   Genes: 29397_._11_._peg_._1554 or 29397_._11_._peg_._1558

47. isopentadecanoyl-CDPdiacylglycerol:sn-glycerol-3-phosphate 3-phosphatidyltransferase, EC 2.7.8.5
   Glycerol-3-phosphate + CDP-1,2-diisopentadecanoylglycerol ⇌ CMP + Diisopentadecanoylphosphatidylglycerophosphate  (cytosol)
   Genes: 29397_._11_._peg_._193

48. anteisopentadecanoyl-CDPdiacylglycerol:sn-glycerol-3-phosphate 3-phosphatidyltransferase, EC 2.7.8.5
   Glycerol-3-phosphate + CDP-1,2-dianteisopentadecanoylglycerol ⇌ CMP + Dianteisopentadecanoylphosphatidylglycerophosphate  (cytosol)
   Genes: 29397_._11_._peg_._193

49. Phosphatidylglycerol synthase (n-C16:0), EC 2.7.8.5
   Glycerol-3-phosphate + CDP-1,2-dihexadecanoylglycerol ⇌ CMP + Phosphatidylglycerophosphate dihexadecanoyl  (cytosol)
   Genes: 29397_._11_._peg_._193

50. Phosphatidylglycerol synthase (n-C18:1), EC 2.7.8.5
   Glycerol-3-phosphate + CDP-1,2-dioctadec-11-enoylglycerol ⇌ CMP + Phosphatidylglycerophosphate dioctadec-11-enoyl  (cytosol)
   Genes: 29397_._11_._peg_._193

51. isohexadecanoyl-CDPdiacylglycerol:sn-glycerol-3-phosphate 3-phosphatidyltransferase, EC 2.7.8.5
   Glycerol-3-phosphate + CDP-1,2-diisohexadecanoylglycerol ⇌ CMP + Diisohexadecanoylphosphatidylglycerophosphate  (cytosol)
   Genes: 29397_._11_._peg_._193

52. Phosphatidylglycerol synthase (n-C18:0), EC 2.7.8.5
   Glycerol-3-phosphate + CDP-1,2-dioctadecanoylglycerol ⇌ CMP + Phosphatidylglycerophosphate dioctadecanoyl  (cytosol)
   Genes: 29397_._11_._peg_._193

53. Phosphatidylglycerol synthase (n-C14:1), EC 2.7.8.5
   Glycerol-3-phosphate + CDP-1,2-ditetradec-7-enoylglycerol ⇌ CMP + Phosphatidylglycerophosphate ditetradec-7-enoyl  (cytosol)
   Genes: 29397_._11_._peg_._193

54. Phosphatidylglycerol synthase (n-C14:0), EC 2.7.8.5
   Glycerol-3-phosphate + CDP-1,2-ditetradecanoylglycerol ⇌ CMP + Phosphatidylglycerophosphate ditetradecanoyl  (cytosol)
   Genes: 29397_._11_._peg_._193

55. isoheptadecanoyl-CDPdiacylglycerol:sn-glycerol-3-phosphate 3-phosphatidyltransferase, EC 2.7.8.5
   Glycerol-3-phosphate + CDP-1,2-diisoheptadecanoylglycerol ⇌ CMP + Diisoheptadecanoylphosphatidylglycerophosphate  (cytosol)
   Genes: 29397_._11_._peg_._193

56. isoheptadecanoyl-Phosphatidylglycerophosphate phosphohydrolase, EC 3.1.3.27
   H2O + Diisoheptadecanoylphosphatidylglycerophosphate → Phosphate + H+ + Diisoheptadecanoylphosphatidylglycerol  (cytosol)

57. isoheptadecanoyl-cardiolipin synthase
   2 Diisoheptadecanoylphosphatidylglycerol → Glycerol + Isoheptadecanoylcardiolipin (B. subtilis)  (cytosol)

58. isotetradecanoyl-CDPdiacylglycerol:sn-glycerol-3-phosphate 3-phosphatidyltransferase, EC 2.7.8.5
   Glycerol-3-phosphate + CDP-1,2-diisotetradecanoylglycerol ⇌ CMP + Diisotetradecanoylphosphatidylglycerophosphate  (cytosol)
   Genes: 29397_._11_._peg_._193

59. Phosphatidylglycerol synthase (n-C12:0), EC 2.7.8.5
   Glycerol-3-phosphate + CDP-1,2-didodecanoylglycerol ⇌ CMP + Phosphatidylglycerophosphate didodecanoyl  (cytosol)
   Genes: 29397_._11_._peg_._193

60. Phosphatidylglycerol synthase (n-C16:1), EC 2.7.8.5
   Glycerol-3-phosphate + CDP-1,2-dihexadec-9-enoylglycerol ⇌ CMP + Phosphatidylglycerophosphate dihexadec-9-enoyl  (cytosol)
   Genes: 29397_._11_._peg_._193

61. anteisoheptadecanoyl-glycerol-3-phosphate O-acyltransferase, EC 2.3.1.15
   Glycerol-3-phosphate + fa12coa → CoA + 1-anteisoheptadecanoyl-sn-glycerol 3-phosphate  (cytosol)

62. Lysophospholipase L2 (2-acylglycerophosphotidate, n-C18:0), EC 3.1.1.5
   2 H+ + Glycerol-3-phosphate + ocdca → H2O + 2-octadecanoyl-sn-glycerol 3-phosphate  (cytosol)

63. Phospholipase A1 (phosphatidate, n-C18:0) (periplasm), EC 3.1.1.32
   H+ + ocdca + 2-octadecanoyl-sn-glycerol 3-phosphate → H2O + 1,2-dioctadecanoyl-sn-glycerol 3-phosphate  (cytosol)

64. CDP-diacylglycerol synthetase (n-C18:0), EC 2.7.7.41
   CTP + 1,2-dioctadecanoyl-sn-glycerol 3-phosphate ⇌ PPi + H+ + CDP-1,2-dioctadecanoylglycerol  (cytosol)
   Genes: 29397_._11_._peg_._1112

65. diacylglycerol kinase (n-C18:0), EC 2.7.1.107
   ADP + 1,2-dioctadecanoyl-sn-glycerol 3-phosphate → ATP + 1,2-Diacyl-sn-glycerol dioctadecanoyl  (cytosol)

66. stearoyl-UDP-glucosyltransferase (monoglucosyl)
   UDP-glucose + 1,2-Diacyl-sn-glycerol dioctadecanoyl → UDP + Monoglucosyl-1,2 distearoylglycerol  (cytosol)

67. stearoyl-UDP-glucosyltransferase (diglucosyl)
   UDP-glucose + Monoglucosyl-1,2 distearoylglycerol → UDP + Diglucosyl-1,2 distearoylglycerol  (cytosol)

68. stearoyl-lipoteichoic acid synthesis (n=24), linked, unsubstituted, EC 2.7.8.12
   24 CDPglycerol + Diglucosyl-1,2 distearoylglycerol ⇌ 24 CMP + 24 H+ + Stearoyllipoteichoic acid (n=24), linked, unsubstituted  (cytosol)
   Genes: 29397_._11_._peg_._327

69. stearoyl-lipoteichoic acid synthesis (n=24), linked, glucose substituted, EC 2.4.1.52
   24 UDP-glucose + Stearoyllipoteichoic acid (n=24), linked, unsubstituted ⇌ 24 UDP + Stearoyllipoteichoic acid (n=24), linked, glucose substituted  (cytosol)
   Genes: 29397_._11_._peg_._324

70. stearoyl-lipoteichoic acid synthesis (n=24), unlinked, D-alanine substituted
   24 ATP + 24 D-Alanine + Stearoyllipoteichoic acid (n=24), linked, unsubstituted → 24 PPi + 24 AMP + 48 H+ + Stearoyllipoteichoic acid (n=24), linked, D-alanine substituted  (cytosol)
   Genes: 29397_._11_._peg_._1940

71. stearoyl-lipoteichoic acid synthesis (n=24), linked, N-acetylglucosamine substituted, EC 2.7.8.-
   24 UDP-N-acetylglucosamine + Stearoyllipoteichoic acid (n=24), linked, unsubstituted → 24 UDP + Stearoyllipoteichoic acid (n=24), linked, N-acetyl-D-glucosamine  (cytosol)

72. isoheptadecanoyl-glycerol-3-phosphate O-acyltransferase, EC 2.3.1.15
   Glycerol-3-phosphate + fa11coa → CoA + 1-isoheptadecanoyl-sn-glycerol 3-phosphate  (cytosol)

73. isoheptadecanoyl-1-acylglycerol-3-phosphate O-acyltransferase, EC 2.3.1.51
   fa11coa + 1-isoheptadecanoyl-sn-glycerol 3-phosphate → CoA + H+ + 1,2-diisoheptadecanoyl-sn-glycerol 3-phosphate  (cytosol)

74. isoheptadecanoyl-phosphatidate cytidylyltransferase, EC 2.7.7.41
   CTP + 1,2-diisoheptadecanoyl-sn-glycerol 3-phosphate ⇌ PPi + H+ + CDP-1,2-diisoheptadecanoylglycerol  (cytosol)
   Genes: 29397_._11_._peg_._1112

75. isoheptadecanoyl-CDPdiacylglycerol-serine O-phosphatidyltransferase, EC 2.7.8.8
   L-Serine + CDP-1,2-diisoheptadecanoylglycerol → CMP + 2 H+ + Diisoheptadecanoylphosphatidylserine  (cytosol)

76. isoheptadecanoyl-phosphatidylserine decarboxylase, EC 4.1.1.65
   2 H+ + Diisoheptadecanoylphosphatidylserine → CO2 + Diisoheptadecanoylphosphatidylethanolamine  (cytosol)

77. isoheptadecanoyl-Diacylglycerol kinase, EC 2.7.1.107
   ADP + 1,2-diisoheptadecanoyl-sn-glycerol 3-phosphate → ATP + 1,2-Diisoheptadecanoyl-sn-glycerol  (cytosol)

78. isoheptadecanoyl-UDP-glucosyltransferase (monoglucosyl)
   UDP-glucose + 1,2-Diisoheptadecanoyl-sn-glycerol → UDP + Monoglucosyl-1,2 diisoheptadecanoylglycerol  (cytosol)

79. isoheptadecanoyl-UDP-glucosyltransferase (diglucosyl)
   UDP-glucose + Monoglucosyl-1,2 diisoheptadecanoylglycerol → UDP + Diglucosyl-1,2 diisoheptadecanoylglycerol  (cytosol)

80. isoheptadecanoyl-lipoteichoic acid synthesis (n=24), linked, unsubstituted, EC 2.7.8.12
   24 CDPglycerol + Diglucosyl-1,2 diisoheptadecanoylglycerol ⇌ 24 CMP + 24 H+ + Isoheptadecanoyllipoteichoic acid (n=24), linked, unsubstituted  (cytosol)
   Genes: 29397_._11_._peg_._327

81. isoheptadecanoyl-lipoteichoic acid synthesis (n=24), linked, glucose substituted, EC 2.4.1.52
   24 UDP-glucose + Isoheptadecanoyllipoteichoic acid (n=24), linked, unsubstituted ⇌ 24 UDP + Isoheptadecanoyllipoteichoic acid (n=24), linked, glucose substituted  (cytosol)
   Genes: 29397_._11_._peg_._324

82. isoheptadecanoyl-lipoteichoic acid synthesis (n=24), unlinked, D-alanine substituted
   24 ATP + 24 D-Alanine + Isoheptadecanoyllipoteichoic acid (n=24), linked, unsubstituted → 24 PPi + 24 AMP + 48 H+ + Isoheptadecanoyllipoteichoic acid (n=24), linked, D-alanine substituted  (cytosol)
   Genes: 29397_._11_._peg_._1940

83. isoheptadecanoyl-lipoteichoic acid synthesis (n=24), linked, N-acetylglucosamine substituted, EC 2.7.8.-
   24 UDP-N-acetylglucosamine + Isoheptadecanoyllipoteichoic acid (n=24), linked, unsubstituted → 24 UDP + Isoheptadecanoyllipoteichoic acid (n=24), linked, N-acetyl-D-glucosamine  (cytosol)

84. anteisoheptadecanoyl-CDPdiacylglycerol-serine O-phosphatidyltransferase, EC 2.7.8.8
   L-Serine + CDP-1,2-dianteisoheptadecanoylglycerol → CMP + 2 H+ + Dianteisoheptadecanoylphosphatidylserine  (cytosol)

85. anteisoheptadecanoyl-phosphatidylserine decarboxylase, EC 4.1.1.65
   2 H+ + Dianteisoheptadecanoylphosphatidylserine → CO2 + Dianteisoheptadecanoylphosphatidylethanolamine  (cytosol)

86. anteisoheptadecanoyl-Diacylglycerol kinase, EC 2.7.1.107
   ADP + 1,2-dianteisoheptadecanoyl-sn-glycerol 3-phosphate → ATP + 1,2-Dianteisoheptadecanoyl-sn-glycerol  (cytosol)

87. anteisoheptadecanoyl-UDP-glucosyltransferase (monoglucosyl)
   UDP-glucose + 1,2-Dianteisoheptadecanoyl-sn-glycerol → UDP + Monoglucosyl-1,2 dianteisoheptadecanoylglycerol  (cytosol)

88. anteisoheptadecanoyl-UDP-glucosyltransferase (diglucosyl)
   UDP-glucose + Monoglucosyl-1,2 dianteisoheptadecanoylglycerol → UDP + Diglucosyl-1,2 dianteisoheptadecanoylglycerol  (cytosol)

89. anteisoheptadecanoyl-lipoteichoic acid synthesis (n=24), linked, unsubstituted, EC 2.7.8.12
   24 CDPglycerol + Diglucosyl-1,2 dianteisoheptadecanoylglycerol ⇌ 24 CMP + 24 H+ + Anteisoheptadecanoyllipoteichoic acid (n=24), linked, unsubstituted  (cytosol)
   Genes: 29397_._11_._peg_._327

90. anteisoheptadecanoyl-lipoteichoic acid synthesis (n=24), linked, glucose substituted, EC 2.4.1.52
   24 UDP-glucose + Anteisoheptadecanoyllipoteichoic acid (n=24), linked, unsubstituted ⇌ 24 UDP + Anteisoheptadecanoyllipoteichoic acid (n=24), linked, glucose substituted  (cytosol)
   Genes: 29397_._11_._peg_._324

91. anteisoheptadecanoyl-lipoteichoic acid synthesis (n=24), unlinked, D-alanine substituted
   24 ATP + 24 D-Alanine + Anteisoheptadecanoyllipoteichoic acid (n=24), linked, unsubstituted → 24 PPi + 24 AMP + 48 H+ + Anteisoheptadecanoyllipoteichoic acid (n=24), linked, D-alanine substituted  (cytosol)
   Genes: 29397_._11_._peg_._1940

92. anteisoheptadecanoyl-lipoteichoic acid synthesis (n=24), linked, N-acetylglucosamine substituted, EC 2.7.8.-
   24 UDP-N-acetylglucosamine + Anteisoheptadecanoyllipoteichoic acid (n=24), linked, unsubstituted → 24 UDP + Anteisoheptadecanoyllipoteichoic acid (n=24), linked, N-acetyl-D-glucosamine  (cytosol)

93. 12-methyl-tetra-decanoyl-ACP:[acyl-carrier-protein] transferase, EC 2.3.1.0
   CoA + 2 H+ + 12-methyl-tetra-decanoyl-ACP ⇌ fa4coa + ACP  (cytosol)
   Genes: 29397_._11_._peg_._1751

94. 12-methyl-tridecanoyl-ACP:[acyl-carrier-protein] transferase, EC 2.3.1.0
   CoA + 2 H+ + 12-methyl-tridecanoyl-ACP ⇌ fa1coa + ACP  (cytosol)
   Genes: 29397_._11_._peg_._1751

95. 15-methyl-hexa-decanoyl-ACP:[acyl-carrier-protein] transferase, EC 2.3.1.0
   CoA + 2 H+ + 15-methyl-hexa-decanoyl-ACP ⇌ fa11coa + ACP  (cytosol)
   Genes: 29397_._11_._peg_._1751

96. 14-methyl-pentadecanoyl-ACP:[acyl-carrier-protein] transferase, EC 2.3.1.0
   CoA + 2 H+ + 14-methyl-pentadecanoyl-ACP ⇌ fa6coa + ACP  (cytosol)
   Genes: 29397_._11_._peg_._1751

97. 3-methylbutanoyl-CoA:[acyl-carrier-protein] transferase, EC 2.3.1.0
   Isovaleryl-CoA + ACP ⇌ CoA + H+ + isovaleryl-ACP  (cytosol)
   Genes: 29397_._11_._peg_._1751

98. 3-methylbutanoyl-ACP:malonyl-[acyl-carrier-protein] C-acyltransferase (decarboxylating), EC 2.3.1.0
   Malonyl-acyl-carrierprotein- + isovaleryl-ACP → CO2 + ACP + 5-methyl-3-oxo-hexanoyl-ACP  (cytosol)
   Genes: 29397_._11_._peg_._1749 and 29397_._11_._peg_._1753

99. 5-methyl-3-oxo-hexanoyl-ACP:NADP+ oxidoreductase, EC 1.1.1.0
   NADPH + H+ + 5-methyl-3-oxo-hexanoyl-ACP → NADP + 5-methyl-3-hydroxy-hexanoyl-ACP  (cytosol)

100. 5-methyl-3-hydroxy-hexanoyl-ACP hydro-lyase, EC 4.2.1.0
   5-methyl-3-hydroxy-hexanoyl-ACP → H2O + 5-methyl-trans-hex-2-enoyl-ACP  (cytosol)

101. 5-methyl-trans-hex-2-enoyl-ACP:NAD+ oxidoreductase (A-specific), EC 1.3.1.0
   NADH + H+ + 5-methyl-trans-hex-2-enoyl-ACP → NAD + 5-methyl-hexanoyl-ACP  (cytosol)
   Genes: 29397_._11_._peg_._1743

102. 5-methyl-hexanoyl-ACP:malonyl-[acyl-carrier-protein] C-acyltransferase (decarboxylating), EC 2.3.1.0
   Malonyl-acyl-carrierprotein- + 5-methyl-hexanoyl-ACP → CO2 + ACP + 7-methyl-3-oxo-octanoyl-ACP  (cytosol)
   Genes: 29397_._11_._peg_._1749 and 29397_._11_._peg_._1753

103. 7-methyl-3-oxo-octanoyl-ACP:NADP+ oxidoreductase, EC 1.1.1.0
   NADPH + H+ + 7-methyl-3-oxo-octanoyl-ACP → NADP + 7-methyl-3-hydroxy-octanoyl-ACP  (cytosol)

104. 7-methyl-3-hydroxy-octanoyl-ACP hydro-lyase, EC 4.2.1.0
   7-methyl-3-hydroxy-octanoyl-ACP → H2O + 7-methyl-trans-oct-2-enoyl-ACP  (cytosol)

105. 7-methyl-trans-oct-2-enoyl-ACP:NAD+ oxidoreductase (A-specific), EC 1.3.1.0
   NADH + H+ + 7-methyl-trans-oct-2-enoyl-ACP → NAD + 7-methyl-octanoyl-ACP  (cytosol)
   Genes: 29397_._11_._peg_._1743

106. 7-methyl-octanoyl-ACP:malonyl-[acyl-carrier-protein] C-acyltransferase (decarboxylating), EC 2.3.1.0
   Malonyl-acyl-carrierprotein- + 7-methyl-octanoyl-ACP → CO2 + ACP + 9-methyl-3-oxo-decanoyl-ACP  (cytosol)
   Genes: 29397_._11_._peg_._1749 and 29397_._11_._peg_._1753

107. 9-methyl-3-oxo-decanoyl-ACP:NADP+ oxidoreductase, EC 1.1.1.0
   NADPH + H+ + 9-methyl-3-oxo-decanoyl-ACP → NADP + 9-methyl-3-hydroxy-decanoyl-ACP  (cytosol)

108. 9-methyl-3-hydroxy-decanoyl-ACP hydro-lyase, EC 4.2.1.0
   9-methyl-3-hydroxy-decanoyl-ACP → H2O + 9-methyl-trans-dec-2-enoyl-ACP  (cytosol)

109. 9-methyl-trans-dec-2-enoyl-ACP:NAD+ oxidoreductase (A-specific), EC 1.3.1.0
   NADH + H+ + 9-methyl-trans-dec-2-enoyl-ACP → NAD + 9-methyl-decanoyl-ACP  (cytosol)
   Genes: 29397_._11_._peg_._1743

110. 9-methyl-decanoyl-ACP:malonyl-[acyl-carrier-protein] C-acyltransferase (decarboxylating), EC 2.3.1.0
   Malonyl-acyl-carrierprotein- + 9-methyl-decanoyl-ACP → CO2 + ACP + 11-methyl-3-oxo-dodecanoyl-ACP  (cytosol)
   Genes: 29397_._11_._peg_._1749 and 29397_._11_._peg_._1753

111. 11-methyl-3-oxo-dodecanoyl-ACP:NADP+ oxidoreductase, EC 1.1.1.0
   NADPH + H+ + 11-methyl-3-oxo-dodecanoyl-ACP → NADP + 11-methyl-3-hydroxy-dodecanoyl-ACP  (cytosol)

112. 11-methyl-3-hydroxy-dodecanoyl-ACP hydro-lyase, EC 4.2.1.0
   11-methyl-3-hydroxy-dodecanoyl-ACP → H2O + 11-methyl-trans-dodec-2-enoyl-ACP  (cytosol)

113. 11-methyl-trans-dodec-2-enoyl-ACP:NAD+ oxidoreductase (A-specific), EC 1.3.1.0
   NADH + H+ + 11-methyl-trans-dodec-2-enoyl-ACP → NAD + 11-methyl-dodecanoyl-ACP  (cytosol)
   Genes: 29397_._11_._peg_._1743

114. 11-methyl-dodecanoyl-ACP:malonyl-[acyl-carrier-protein] C-acyltransferase (decarboxylating), EC 2.3.1.0
   Malonyl-acyl-carrierprotein- + 11-methyl-dodecanoyl-ACP → CO2 + ACP + 13-methyl-3-oxo-tetra-decanoyl-ACP  (cytosol)
   Genes: 29397_._11_._peg_._1749 and 29397_._11_._peg_._1753

115. 13-methyl-3-oxo-tetra-decanoyl-ACP:NADP+ oxidoreductase, EC 1.1.1.0
   NADPH + H+ + 13-methyl-3-oxo-tetra-decanoyl-ACP → NADP + 13-methyl-3-hydroxy-tetra-decanoyl-ACP  (cytosol)

116. 13-methyl-3-hydroxy-tetra-decanoyl-ACP hydro-lyase, EC 4.2.1.0
   13-methyl-3-hydroxy-tetra-decanoyl-ACP → H2O + 13-methyl-trans-tetra-dec-2-enoyl-ACP  (cytosol)

117. 13-methyl-trans-tetra-dec-2-enoyl-ACP:NAD+ oxidoreductase (A-specific), EC 1.3.1.0
   NADH + H+ + 13-methyl-trans-tetra-dec-2-enoyl-ACP → NAD + 13-methyl-tetra-decanoyl-ACP  (cytosol)
   Genes: 29397_._11_._peg_._1743

118. 13-methyl-tetra-decanoyl-ACP:malonyl-[acyl-carrier-protein] C-acyltransferase (decarboxylating), EC 2.3.1.0
   Malonyl-acyl-carrierprotein- + 13-methyl-tetra-decanoyl-ACP → CO2 + ACP + 15-methyl-3-oxo-hexa-decanoyl-ACP  (cytosol)
   Genes: 29397_._11_._peg_._1749 and 29397_._11_._peg_._1753

119. 15-methyl-3-oxo-hexa-decanoyl-ACP:NADP+ oxidoreductase, EC 1.1.1.0
   NADPH + H+ + 15-methyl-3-oxo-hexa-decanoyl-ACP → NADP + 15-methyl-3-hydroxy-hexa-decanoyl-ACP  (cytosol)

120. 15-methyl-3-hydroxy-hexa-decanoyl-ACP hydro-lyase, EC 4.2.1.0
   15-methyl-3-hydroxy-hexa-decanoyl-ACP → H2O + 15-methyl-trans-hexa-dec-2-enoyl-ACP  (cytosol)

121. 15-methyl-trans-hexa-dec-2-enoyl-ACP:NAD+ oxidoreductase (A-specific), EC 1.3.1.0
   NADH + H+ + 15-methyl-trans-hexa-dec-2-enoyl-ACP → NAD + 15-methyl-hexa-decanoyl-ACP  (cytosol)
   Genes: 29397_._11_._peg_._1743

122. 4-methyl-3-oxo-hexanoyl-ACP:NADP+ oxidoreductase, EC 1.1.1.0
   NADPH + H+ + 4-methyl-3-oxo-hexanoyl-ACP → NADP + 4-methyl-3-hydroxy-hexanoyl-ACP  (cytosol)

123. 4-methyl-3-hydroxy-hexanoyl-ACP hydro-lyase, EC 4.2.1.0
   4-methyl-3-hydroxy-hexanoyl-ACP → H2O + 4-methyl-trans-hex-2-enoyl-ACP  (cytosol)

124. 4-methyl-trans-hex-2-enoyl-ACP:NAD+ oxidoreductase (A-specific), EC 1.3.1.0
   NADH + H+ + 4-methyl-trans-hex-2-enoyl-ACP → NAD + 4-methyl-hexanoyl-ACP  (cytosol)
   Genes: 29397_._11_._peg_._1743

125. 4-methyl-hexanoyl-ACP:malonyl-[acyl-carrier-protein] C-acyltransferase (decarboxylating), EC 2.3.1.0
   Malonyl-acyl-carrierprotein- + 4-methyl-hexanoyl-ACP → CO2 + ACP + 6-methyl-3-oxo-octanoyl-ACP  (cytosol)
   Genes: 29397_._11_._peg_._1749 and 29397_._11_._peg_._1753

126. 6-methyl-3-oxo-octanoyl-ACP:NADP+ oxidoreductase, EC 1.1.1.0
   NADPH + H+ + 6-methyl-3-oxo-octanoyl-ACP → NADP + 6-methyl-3-hydroxy-octanoyl-ACP  (cytosol)

127. 6-methyl-3-hydroxy-octanoyl-ACP hydro-lyase, EC 4.2.1.0
   6-methyl-3-hydroxy-octanoyl-ACP → H2O + 6-methyl-trans-oct-2-enoyl-ACP  (cytosol)

128. 6-methyl-trans-oct-2-enoyl-ACP:NAD+ oxidoreductase (A-specific), EC 1.3.1.0
   NADH + H+ + 6-methyl-trans-oct-2-enoyl-ACP → NAD + 6-methyl-octanoyl-ACP  (cytosol)
   Genes: 29397_._11_._peg_._1743

129. 6-methyl-octanoyl-ACP:malonyl-[acyl-carrier-protein] C-acyltransferase (decarboxylating), EC 2.3.1.0
   Malonyl-acyl-carrierprotein- + 6-methyl-octanoyl-ACP → CO2 + ACP + 8-methyl-3-oxo-decanoyl-ACP  (cytosol)
   Genes: 29397_._11_._peg_._1749 and 29397_._11_._peg_._1753

130. 8-methyl-3-oxo-decanoyl-ACP:NADP+ oxidoreductase, EC 1.1.1.0
   NADPH + H+ + 8-methyl-3-oxo-decanoyl-ACP → NADP + 8-methyl-3-hydroxy-decanoyl-ACP  (cytosol)